Biosynthesis of cofactors - Candidatus Pelagibacter giovannonii
KEGG pathway peg01240
Organism: Candidatus Pelagibacter giovannonii (Prokaryotes > Bacteria > Alphaproteobacteria > Pelagibacter)
Genes are placed on KEGG's reference pathway by orthology. The organism may not use every step.
Class: Pathway map

Coenzyme A biosynthesis, pantothenate => CoA (module M00120, complete in this genome)
(1) Pantothenate => D-4'-Phosphopantothenate. ATP + Pantothenate <=> ADP + D-4'-Phosphopantothenate (R03018, EC 2.7.1.33). Catalysed by type III pantothenate kinase: E5R92_01490.
(2) D-4'-Phosphopantothenate => (R)-4'-Phosphopantothenoyl-L-cysteine. CTP + D-4'-Phosphopantothenate + L-Cysteine <=> CMP + Diphosphate + (R)-4'-Phosphopantothenoyl-L-cysteine (R04231, EC 6.3.2.5). Catalysed by phosphopantothenoylcysteine decarboxylase / phosphopantothenate---cysteine ligase: coaBC (E5R92_04290).
(3) (R)-4'-Phosphopantothenoyl-L-cysteine => Pantetheine 4'-phosphate. (R)-4'-Phosphopantothenoyl-L-cysteine <=> Pantetheine 4'-phosphate + CO2 (R03269, EC 4.1.1.36). Catalysed by phosphopantothenoylcysteine decarboxylase / phosphopantothenate---cysteine ligase: coaBC.
(4) Pantetheine 4'-phosphate => Dephospho-CoA. ATP + Pantetheine 4'-phosphate <=> Diphosphate + Dephospho-CoA (R03035, EC 2.7.7.3). Catalysed by pantetheine-phosphate adenylyltransferase: coaD (E5R92_01090).
(5) Dephospho-CoA => CoA. ATP + Dephospho-CoA <=> ADP + CoA (R00130, EC 2.7.1.24). Catalysed by dephospho-CoA kinase: coaE (E5R92_04600).

Molybdenum cofactor biosynthesis, GTP => molybdenum cofactor (module M00880, complete in this genome)
(1) GTP => (8S)-3',8-Cyclo-7,8-dihydroguanosine 5'-triphosphate. GTP + S-Adenosyl-L-methionine + Reduced acceptor <=> (8S)-3',8-Cyclo-7,8-dihydroguanosine 5'-triphosphate + 5'-Deoxyadenosine + L-Methionine + Acceptor (R09394, EC 4.1.99.22). Catalysed by GTP 3',8-cyclase: moaA (E5R92_02260).
(2) (8S)-3',8-Cyclo-7,8-dihydroguanosine 5'-triphosphate => Precursor Z. (8S)-3',8-Cyclo-7,8-dihydroguanosine 5'-triphosphate + H2O <=> Precursor Z + Diphosphate (R11372, EC 4.6.1.17). Catalysed by cyclic pyranopterin monophosphate synthase: moaC (E5R92_02265).
(3) Precursor Z => Molybdopterin. Precursor Z + 2 Thiocarboxy-[sulfur-carrier protein] <=> Molybdopterin + 2 Sulfur-carrier protein (R09395, EC 2.8.1.12). Catalysed by molybdopterin synthase catalytic subunit: E5R92_02275.
(4) Molybdopterin => Adenylated molybdopterin. ATP + Molybdopterin <=> Diphosphate + Adenylated molybdopterin (R09726, EC 2.7.7.75). Catalysed by molybdopterin adenylyltransferase: E5R92_02305.
(5) Adenylated molybdopterin => Molybdoenzyme molybdenum cofactor. Adenylated molybdopterin + Molybdate <=> Molybdoenzyme molybdenum cofactor + AMP + H2O (R09735, EC 2.10.1.1). Catalysed by molybdopterin molybdotransferase: E5R92_02645.

Adenine ribonucleotide biosynthesis, IMP => ADP,ATP (module M00049, complete in this genome)
(1) IMP => N6-(1,2-Dicarboxyethyl)-AMP. GTP + IMP + L-Aspartate <=> GDP + Orthophosphate + N6-(1,2-Dicarboxyethyl)-AMP (R01135, EC 6.3.4.4). Catalysed by adenylosuccinate synthase: E5R92_03035.
(2) N6-(1,2-Dicarboxyethyl)-AMP => AMP. N6-(1,2-Dicarboxyethyl)-AMP <=> Fumarate + AMP (R01083, EC 4.3.2.2). Catalysed by adenylosuccinate lyase: E5R92_00325.
(3) AMP => ADP. ATP + AMP <=> 2 ADP (R00127, EC 2.7.4.3). Catalysed by adenylate kinase: E5R92_00550.
(4) ADP => ATP. ATP + NDP <=> ADP + Nucleoside triphosphate (R00331, EC 2.7.4.6). Catalysed by nucleoside-diphosphate kinase: E5R92_02480.

C1-unit interconversion, prokaryotes (module M00140, complete in this genome)
(1) Tetrahydrofolate => 5,10-Methylenetetrahydrofolate. 5,10-Methylenetetrahydrofolate + Glycine + H2O <=> Tetrahydrofolate + L-Serine (R00945, EC 2.1.2.1). Catalysed by glycine hydroxymethyltransferase: E5R92_00800.
(2) 5,10-Methylenetetrahydrofolate <=> 5,10-Methenyltetrahydrofolate. 5,10-Methylenetetrahydrofolate + NADP+ <=> 5,10-Methenyltetrahydrofolate + NADPH (R01220, EC 1.5.1.5). Catalysed by methylenetetrahydrofolate dehydrogenase (NADP+) / methenyltetrahydrofolate cyclohydrolase: E5R92_04785.
(3) 5,10-Methenyltetrahydrofolate <=> 10-Formyltetrahydrofolate. 5,10-Methenyltetrahydrofolate + H2O <=> 10-Formyltetrahydrofolate + H+ (R01655, EC 3.5.4.9). Catalysed by methylenetetrahydrofolate dehydrogenase (NADP+) / methenyltetrahydrofolate cyclohydrolase: E5R92_04785.
(4) 10-Formyltetrahydrofolate => Tetrahydrofolate. Tetrahydrofolate + Formate + ATP <=> ADP + Orthophosphate + 10-Formyltetrahydrofolate (R00943, EC 6.3.4.3). Catalysed by formate--tetrahydrofolate ligase: E5R92_06795.

Lipoic acid biosynthesis, plants and bacteria, octanoyl-ACP => dihydrolipoyl-E2/H (module M00881, complete in this genome)
(1) Octanoyl-[acp] => [Lipoyl-carrier protein E2]-N6-octanoyl-L-lysine. Octanoyl-[acp] + Lipoyl-carrier protein E2 <=> [Lipoyl-carrier protein E2]-N6-octanoyl-L-lysine + Acyl-carrier protein (R12427, EC 2.3.1.181). Catalysed by lipoyl(octanoyl) transferase: lipB (E5R92_00580).
(2) [Lipoyl-carrier protein E2]-N6-octanoyl-L-lysine => Enzyme N6-(dihydrolipoyl)lysine. [Lipoyl-carrier protein E2]-N6-octanoyl-L-lysine + [Fe-S] cluster scaffold protein carrying a [4Fe-4S]2+ cluster + 2 S-Adenosyl-L-methionine + 2 Reduced [2Fe-2S] ferredoxin + 8 H+ <=> Enzyme N6-(dihydrolipoyl)lysine + [Fe-S] cluster scaffold protein + 2 Hydrogen sulfide + 4 Fe2+ + 2 L-Methionine + 2 5'-Deoxyadenosine + 2 Oxidized [2Fe-2S] ferredoxin (R12423, EC 2.8.1.8). Catalysed by lipoyl synthase: lipA (E5R92_01325).
(3) From the substrate of step 1: Octanoyl-[acp] => [Glycine cleavage system H]-N6-octanoyl-L-lysine. Octanoyl-[acp] + Glycine cleavage system H <=> [Glycine cleavage system H]-N6-octanoyl-L-lysine + Acyl-carrier protein (R12428, EC 2.3.1.181). Catalysed by lipoyl(octanoyl) transferase: lipB.
(4) [Glycine cleavage system H]-N6-octanoyl-L-lysine => Dihydrolipoylprotein. [Glycine cleavage system H]-N6-octanoyl-L-lysine + [Fe-S] cluster scaffold protein carrying a [4Fe-4S]2+ cluster + 2 S-Adenosyl-L-methionine + 2 Reduced [2Fe-2S] ferredoxin + 8 H+ <=> Dihydrolipoylprotein + [Fe-S] cluster scaffold protein + 2 Hydrogen sulfide + 4 Fe2+ + 2 L-Methionine + 2 5'-Deoxyadenosine + 2 Oxidized [2Fe-2S] ferredoxin (R12424, EC 2.8.1.8). Catalysed by lipoyl synthase: lipA.

Glutathione biosynthesis, glutamate => glutathione (module M00118, complete in this genome)
(1) L-Glutamate => gamma-L-Glutamyl-L-cysteine. ATP + L-Glutamate + L-Cysteine <=> ADP + Orthophosphate + gamma-L-Glutamyl-L-cysteine (R00894, EC 6.3.2.2). Catalysed by glutamate---cysteine ligase: E5R92_02575.
(2) gamma-L-Glutamyl-L-cysteine => Glutathione. ATP + gamma-L-Glutamyl-L-cysteine + Glycine <=> ADP + Orthophosphate + Glutathione (R00497, EC 6.3.2.3). Catalysed by glutathione synthase: gshB (E5R92_02580).

Heme biosynthesis, plants and bacteria, glutamate => heme (module M00121, partly present)
(1) L-Glutamate => L-Glutamyl-tRNA(Glu). tRNA(Glu) + L-Glutamate + ATP <=> L-Glutamyl-tRNA(Glu) + Diphosphate + AMP (R05578, EC 6.1.1.17). Catalysed by glutamyl-tRNA synthetase: E5R92_01390.
(2) L-Glutamyl-tRNA(Glu) => (S)-4-Amino-5-oxopentanoate. Reaction R04109. No gene is listed for this step.
(3) (S)-4-Amino-5-oxopentanoate => 5-Aminolevulinate. Reaction R02272. No gene is listed for this step.
(4) 5-Aminolevulinate => Porphobilinogen. 2 5-Aminolevulinate <=> Porphobilinogen + 2 H2O (R00036, EC 4.2.1.24). Catalysed by porphobilinogen synthase: hemB (E5R92_00785).
(5) Porphobilinogen => Hydroxymethylbilane. 4 Porphobilinogen + H2O <=> Hydroxymethylbilane + 4 Ammonia (R00084, EC 2.5.1.61). Catalysed by hydroxymethylbilane synthase: hemC (E5R92_04765).
(6) Hydroxymethylbilane => Uroporphyrinogen III. Hydroxymethylbilane <=> Uroporphyrinogen III + H2O (R03165, EC 4.2.1.75). Catalysed by uroporphyrinogen-III synthase: E5R92_04770.
(7) Uroporphyrinogen III => Coproporphyrinogen III. Uroporphyrinogen III <=> Coproporphyrinogen III + 4 CO2 (R03197, EC 4.1.1.37). Catalysed by uroporphyrinogen decarboxylase: E5R92_04580.
(8) Coproporphyrinogen III => Protoporphyrinogen IX. Coproporphyrinogen III + Oxygen <=> Protoporphyrinogen IX + 2 CO2 + 2 H2O (R03220, EC 1.3.3.3). Catalysed by coproporphyrinogen III oxidase: hemF (E5R92_05785).
(9) Protoporphyrinogen IX => Protoporphyrin. Protoporphyrinogen IX + 3 Quinone <=> Protoporphyrin + 3 Hydroquinone (R09489, EC 1.3.5.3). Catalysed by menaquinone-dependent protoporphyrinogen oxidase: hemG (E5R92_04570).
(10) Protoporphyrin => Heme. Protoporphyrin + Fe2+ <=> Heme + 2 H+ (R00310, EC 4.98.1.1). Catalysed by protoporphyrin/coproporphyrin ferrochelatase: hemH (E5R92_04575).

Pimeloyl-ACP biosynthesis, BioC-BioH pathway, malonyl-ACP => pimeloyl-ACP (module M00572, partly present)
(1) Malonyl-[acyl-carrier protein] => Malonyl-[acp] methyl ester. Reaction R09543. No gene is listed for this step.
(2) Malonyl-[acp] methyl ester => 3-Ketoglutaryl-[acp] methyl ester. Malonyl-[acp] methyl ester + Malonyl-[acyl-carrier protein] <=> 3-Ketoglutaryl-[acp] methyl ester + CO2 + Acyl-carrier protein (R10115, EC 2.3.1.41). Catalysed by 3-oxoacyl-[acyl-carrier-protein] synthase I: fabB (E5R92_04335).
(3) 3-Ketoglutaryl-[acp] methyl ester => 3-Hydroxyglutaryl-[acp] methyl ester. 3-Ketoglutaryl-[acp] methyl ester + NADPH + H+ <=> 3-Hydroxyglutaryl-[acp] methyl ester + NADP+ (R10116, EC 1.1.1.100). Catalysed by 3-oxoacyl-[acyl-carrier protein] reductase: fabG (E5R92_02530).
(4) 3-Hydroxyglutaryl-[acp] methyl ester => Enoylglutaryl-[acp] methyl ester. 3-Hydroxyglutaryl-[acp] methyl ester <=> Enoylglutaryl-[acp] methyl ester + H2O (R10117, EC 4.2.1.59). Catalysed by 3-hydroxyacyl-[acyl-carrier-protein] dehydratase: E5R92_01415.
(5) Enoylglutaryl-[acp] methyl ester => Glutaryl-[acp] methyl ester. Enoylglutaryl-[acp] methyl ester + NADPH + H+ <=> Glutaryl-[acp] methyl ester + NADP+ (R10118, EC 1.3.1.10). Catalysed by enoyl-[acyl-carrier protein] reductase I: E5R92_04340.
(6) Glutaryl-[acp] methyl ester => 3-Ketopimeloyl-[acp] methyl ester. Glutaryl-[acp] methyl ester + Malonyl-[acyl-carrier protein] <=> 3-Ketopimeloyl-[acp] methyl ester + CO2 + Acyl-carrier protein (R10119, EC 2.3.1.41). Catalysed by 3-oxoacyl-[acyl-carrier-protein] synthase I: fabB.
(7) 3-Ketopimeloyl-[acp] methyl ester => 3-Hydroxypimeloyl-[acp] methyl ester. 3-Ketopimeloyl-[acp] methyl ester + NADPH + H+ <=> 3-Hydroxypimeloyl-[acp] methyl ester + NADP+ (R10120, EC 1.1.1.100). Catalysed by 3-oxoacyl-[acyl-carrier protein] reductase: fabG.
(8) 3-Hydroxypimeloyl-[acp] methyl ester => Enoylpimeloyl-[acp] methyl ester. 3-Hydroxypimeloyl-[acp] methyl ester <=> Enoylpimeloyl-[acp] methyl ester + H2O (R10121, EC 4.2.1.59). Catalysed by 3-hydroxyacyl-[acyl-carrier-protein] dehydratase: E5R92_01415.
(9) Enoylpimeloyl-[acp] methyl ester => Pimeloyl-[acyl-carrier protein] methyl ester. Enoylpimeloyl-[acp] methyl ester + NADPH + H+ <=> Pimeloyl-[acyl-carrier protein] methyl ester + NADP+ (R10122, EC 1.3.1.10). Catalysed by enoyl-[acyl-carrier protein] reductase I: E5R92_04340.
(10) Pimeloyl-[acyl-carrier protein] methyl ester => Pimeloyl-[acyl-carrier protein]. Reaction R09725. No gene is listed for this step.

Riboflavin biosynthesis, plants and bacteria, GTP => riboflavin/FMN/FAD (module M00125, partly present)
(1) GTP => 2,5-Diamino-6-(5-phospho-D-ribosylamino)pyrimidin-4(3H)-one. GTP + 4 H2O <=> Formate + 2,5-Diamino-6-(5-phospho-D-ribosylamino)pyrimidin-4(3H)-one + 2 Orthophosphate (R00425, EC 3.5.4.25). Catalysed by 3,4-dihydroxy 2-butanone 4-phosphate synthase / GTP cyclohydrolase II: ribB (E5R92_00820).
(2) 2,5-Diamino-6-(5-phospho-D-ribosylamino)pyrimidin-4(3H)-one => 5-Amino-6-(5'-phosphoribosylamino)uracil. Reaction R03459. No gene is listed for this step.
(3) 5-Amino-6-(5'-phosphoribosylamino)uracil => 5-Amino-6-(5'-phospho-D-ribitylamino)uracil. Reaction R03458. No gene is listed for this step.
(4) 5-Amino-6-(5'-phospho-D-ribitylamino)uracil => 5-Amino-6-(1-D-ribitylamino)uracil. Reaction R07280. No gene is listed for this step.
(5) New starting compound: D-Ribulose 5-phosphate => L-3,4-Dihydroxybutan-2-one 4-phosphate. D-Ribulose 5-phosphate <=> L-3,4-Dihydroxybutan-2-one 4-phosphate + Formate (R07281, EC 4.1.99.12). Catalysed by 3,4-dihydroxy 2-butanone 4-phosphate synthase / GTP cyclohydrolase II: ribB.
(6) 5-Amino-6-(1-D-ribitylamino)uracil + L-3,4-Dihydroxybutan-2-one 4-phosphate => 6,7-Dimethyl-8-(D-ribityl)lumazine. 5-Amino-6-(1-D-ribitylamino)uracil + L-3,4-Dihydroxybutan-2-one 4-phosphate <=> 6,7-Dimethyl-8-(D-ribityl)lumazine + 2 H2O + Orthophosphate (R04457, EC 2.5.1.78). Catalysed by 6,7-dimethyl-8-ribityllumazine synthase: ribH (E5R92_00825).
(7) 6,7-Dimethyl-8-(D-ribityl)lumazine => Riboflavin. 2 6,7-Dimethyl-8-(D-ribityl)lumazine <=> Riboflavin + 5-Amino-6-(1-D-ribitylamino)uracil (R00066, EC 2.5.1.9). Catalysed by riboflavin synthase: E5R92_00815.
(8) Riboflavin => FMN. ATP + Riboflavin <=> ADP + FMN (R00549, EC 2.7.1.26). Catalysed by riboflavin kinase / FMN adenylyltransferase: ribF (E5R92_05515).
(9) FMN => FAD. ATP + FMN <=> Diphosphate + FAD (R00161, EC 2.7.7.2). Catalysed by riboflavin kinase / FMN adenylyltransferase: ribF.

De novo pyrimidine biosynthesis, glutamine (+ PRPP) => UMP (module M00051, partly present)
(1) L-Glutamine => Carbamoyl phosphate. 2 ATP + L-Glutamine + HCO3- + H2O <=> 2 ADP + Orthophosphate + L-Glutamate + Carbamoyl phosphate (R00575, EC 6.3.5.5). Catalysed by carbamoyl-phosphate synthase large subunit: carB (E5R92_06125); carbamoyl-phosphate synthase small subunit: carA (E5R92_06130).
(2) Carbamoyl phosphate => N-Carbamoyl-L-aspartate. Carbamoyl phosphate + L-Aspartate <=> Orthophosphate + N-Carbamoyl-L-aspartate (R01397, EC 2.1.3.2). Catalysed by aspartate carbamoyltransferase catalytic subunit: E5R92_00630.
(3) N-Carbamoyl-L-aspartate => (S)-Dihydroorotate. (S)-Dihydroorotate + H2O <=> N-Carbamoyl-L-aspartate (R01993, EC 3.5.2.3). Catalysed by dihydroorotase: E5R92_02945.
(4) (S)-Dihydroorotate => Orotate. (S)-Dihydroorotate + Quinone <=> Orotate + Hydroquinone (R01868, EC 1.3.5.2). Catalysed by dihydroorotate dehydrogenase: E5R92_05275.
(5) Orotate + 5-Phospho-alpha-D-ribose 1-diphosphate => Orotidine 5'-phosphate. Orotidine 5'-phosphate + Diphosphate <=> Orotate + 5-Phospho-alpha-D-ribose 1-diphosphate (R01870, EC 2.4.2.10). Catalysed by orotate phosphoribosyltransferase: E5R92_00755.
(6) Orotidine 5'-phosphate => UMP. Orotidine 5'-phosphate <=> UMP + CO2 (R00965, EC 4.1.1.23). Catalysed by orotidine-5'-phosphate decarboxylase: pyrF (E5R92_03725).

Ubiquinone biosynthesis, prokaryotes, chorismate (+ polyprenyl-PP) => ubiquinol (module M00117, partly present)
(1) Chorismate <=> 4-Hydroxybenzoate. Reaction R01302. No gene is listed for this step.
(2) 4-Hydroxybenzoate + all-trans-Polyprenyl diphosphate => 4-Hydroxy-3-polyprenylbenzoate. all-trans-Polyprenyl diphosphate + 4-Hydroxybenzoate <=> 4-Hydroxy-3-polyprenylbenzoate + Diphosphate (R05000, EC 2.5.1.39). Catalysed by 4-hydroxybenzoate polyprenyltransferase: ubiA (E5R92_05575).
(3) 4-Hydroxy-3-polyprenylbenzoate => 2-Polyprenylphenol. Reaction R04985. No gene is listed for this step.
(4) 2-Polyprenylphenol => 2-Polyprenyl-6-hydroxyphenol. Reaction R08768. No gene is listed for this step.
(5) 2-Polyprenyl-6-hydroxyphenol => 2-Polyprenyl-6-methoxyphenol. 2-Polyprenyl-6-hydroxyphenol + S-Adenosyl-L-methionine <=> 2-Polyprenyl-6-methoxyphenol + S-Adenosyl-L-homocysteine (R08769, EC 2.1.1.222). Catalysed by 2-polyprenyl-6-hydroxyphenyl methylase / 3-demethylubiquinone-9 3-methyltransferase: ubiG (E5R92_03600).
(6) 2-Polyprenyl-6-methoxyphenol => 2-Methoxy-6-all-trans-polyprenyl-1,4-benzoquinol. 2-Polyprenyl-6-methoxyphenol + Oxygen <=> 2-Methoxy-6-all-trans-polyprenyl-1,4-benzoquinol + H2O (R12658, EC 1.14.13.-). Catalysed by 2-octaprenyl-6-methoxyphenol hydroxylase: E5R92_04690.
(7) 2-Methoxy-6-all-trans-polyprenyl-1,4-benzoquinol => 5-Methoxy-2-methyl-3-(all-trans-polyprenyl)benzene-1,4-diol. S-Adenosyl-L-methionine + 2-Methoxy-6-all-trans-polyprenyl-1,4-benzoquinol <=> S-Adenosyl-L-homocysteine + 5-Methoxy-2-methyl-3-(all-trans-polyprenyl)benzene-1,4-diol (R09737, EC 2.1.1.201). Catalysed by demethylmenaquinone methyltransferase / 2-methoxy-6-polyprenyl-1,4-benzoquinol methylase: ubiE (E5R92_04280).
(8) 5-Methoxy-2-methyl-3-(all-trans-polyprenyl)benzene-1,4-diol => 3-Demethylubiquinol. 5-Methoxy-2-methyl-3-(all-trans-polyprenyl)benzene-1,4-diol + Reduced acceptor + Oxygen <=> 3-Demethylubiquinol + Acceptor + H2O (R12067, EC 1.14.99.60). Catalysed by 3-demethoxyubiquinol 3-hydroxylase: E5R92_04220.
(9) 3-Demethylubiquinol => Ubiquinol. S-Adenosyl-L-methionine + 3-Demethylubiquinol <=> S-Adenosyl-L-homocysteine + Ubiquinol (R12657, EC 2.1.1.64). Catalysed by 2-polyprenyl-6-hydroxyphenyl methylase / 3-demethylubiquinone-9 3-methyltransferase: ubiG.

Pyrimidine ribonucleotide biosynthesis, UMP => UDP/UTP,CDP/CTP (module M00052, partly present)
(1) UMP <=> UDP. Reaction R00158. No gene is listed for this step.
(2) UDP <=> UTP. ATP + UDP <=> ADP + UTP (R00156, EC 2.7.4.6). Catalysed by nucleoside-diphosphate kinase: E5R92_02480.
(3) UTP => CTP. ATP + UTP + Ammonia <=> ADP + Orthophosphate + CTP (R00571, EC 6.3.4.2). Catalysed by CTP synthase: E5R92_01345. Alternatively: ATP + UTP + L-Glutamine + H2O <=> ADP + Orthophosphate + CTP + L-Glutamate (R00573, EC 6.3.4.2). Catalysed by CTP synthase: E5R92_01345.
(4) CTP <=> CDP. ATP + CDP <=> ADP + CTP (R00570, EC 2.7.4.6). Catalysed by nucleoside-diphosphate kinase: E5R92_02480.

NAD biosynthesis, aspartate => quinolinate => NAD (module M00115, partly present)
(1) L-Aspartate => Iminoaspartate. Reaction R00481 or R07410 or R07407. No gene is listed for this step.
(2) Iminoaspartate => Quinolinate. Quinolinate + 2 H2O + Orthophosphate <=> Iminoaspartate + Glycerone phosphate (R04292, EC 2.5.1.72). Catalysed by quinolinate synthase: nadA (E5R92_02955).
(3) Quinolinate => Nicotinate D-ribonucleotide. Nicotinate D-ribonucleotide + Diphosphate + CO2 <=> Quinolinate + 5-Phospho-alpha-D-ribose 1-diphosphate (R03348, EC 2.4.2.19). Catalysed by nicotinate-nucleotide pyrophosphorylase (carboxylating): nadC (E5R92_02960).
(4) Nicotinate D-ribonucleotide => Deamino-NAD+. ATP + Nicotinate D-ribonucleotide <=> Diphosphate + Deamino-NAD+ (R03005, EC 2.7.7.18). Catalysed by nicotinate-nucleotide adenylyltransferase: nadD (E5R92_05200).
(5) Deamino-NAD+ => NAD+. ATP + Deamino-NAD+ + Ammonia <=> AMP + Diphosphate + NAD+ (R00189, EC 6.3.1.5). Catalysed by NAD+ synthase: nadE (E5R92_00270).

Pyridoxal phosphate biosynthesis, erythrose-4P => pyridoxal-P (module M00124, partly present)
(1) D-Erythrose 4-phosphate <=> 4-Phospho-D-erythronate. Reaction R01825. No gene is listed for this step.
(2) 4-Phospho-D-erythronate <=> 2-Oxo-3-hydroxy-4-phosphobutanoate. Reaction R04210. No gene is listed for this step.
(3) 2-Oxo-3-hydroxy-4-phosphobutanoate <=> O-Phospho-4-hydroxy-L-threonine. Reaction R05085. No gene is listed for this step.
(4) O-Phospho-4-hydroxy-L-threonine => 2-Amino-3-oxo-4-phosphonooxybutyrate. O-Phospho-4-hydroxy-L-threonine + NAD+ <=> 2-Amino-3-oxo-4-phosphonooxybutyrate + NADH + H+ (R05681, EC 1.1.1.262). Catalysed by 4-hydroxythreonine-4-phosphate dehydrogenase: E5R92_02235, E5R92_02510.
(5) 2-Amino-3-oxo-4-phosphonooxybutyrate => 3-Amino-2-oxopropyl phosphate. 2-Amino-3-oxo-4-phosphonooxybutyrate <=> 3-Amino-2-oxopropyl phosphate + CO2 (R07406, EC 1.1.1.262). Catalysed by 4-hydroxythreonine-4-phosphate dehydrogenase: E5R92_02235, E5R92_02510.
(6) 3-Amino-2-oxopropyl phosphate => Pyridoxine phosphate. 3-Amino-2-oxopropyl phosphate + 1-Deoxy-D-xylulose 5-phosphate <=> Pyridoxine phosphate + Orthophosphate + 2 H2O (R05838, EC 2.6.99.2). Catalysed by pyridoxine 5-phosphate synthase: E5R92_00760.
(7) Pyridoxine phosphate => Pyridoxal phosphate. Pyridoxine phosphate + Oxygen <=> Hydrogen peroxide + Pyridoxal phosphate (R00278, EC 1.4.3.5). Catalysed by pyridoxamine 5'-phosphate oxidase: E5R92_00085, pdxH (E5R92_02990).

Pantothenate biosynthesis, valine/L-aspartate => pantothenate (module M00119, partly present)
(1) L-Valine <=> 3-Methyl-2-oxobutanoic acid. L-Valine + 2-Oxoglutarate <=> 3-Methyl-2-oxobutanoic acid + L-Glutamate (R01214, EC 2.6.1.42). Catalysed by branched-chain amino acid aminotransferase: E5R92_05865.
(2) 3-Methyl-2-oxobutanoic acid => 2-Dehydropantoate. 5,10-Methylenetetrahydrofolate + 3-Methyl-2-oxobutanoic acid + H2O <=> Tetrahydrofolate + 2-Dehydropantoate (R01226, EC 2.1.2.11). Catalysed by 3-methyl-2-oxobutanoate hydroxymethyltransferase: panB (E5R92_02805).
(3) 2-Dehydropantoate => (R)-Pantoate. Reaction R02472. No gene is listed for this step.
(4) New starting compound: L-Aspartate => beta-Alanine. Reaction R00489. No gene is listed for this step.
(5) (R)-Pantoate + beta-Alanine => Pantothenate. ATP + (R)-Pantoate + beta-Alanine <=> AMP + Diphosphate + Pantothenate (R02473, EC 6.3.2.1). Catalysed by pantoate--beta-alanine ligase: panC (E5R92_00590).

Thiamine biosynthesis, archaea, AIR (+ NAD+) => TMP/TPP (module M00896, partly present)
(1) Glycine + NAD+ => ADP-5-ethyl-4-methylthiazole-2-carboxylate. Reaction R12026. No gene is listed for this step.
(2) ADP-5-ethyl-4-methylthiazole-2-carboxylate => 2-(2-Carboxy-4-methylthiazol-5-yl)ethyl phosphate. Reaction R10711. No gene is listed for this step.
(3) New starting compound: Aminoimidazole ribotide => 4-Amino-2-methyl-5-(phosphooxymethyl)pyrimidine. Reaction R03472. No gene is listed for this step.
(4) 4-Amino-2-methyl-5-(phosphooxymethyl)pyrimidine => 4-Amino-5-hydroxymethyl-2-methylpyrimidine diphosphate. ATP + 4-Amino-2-methyl-5-(phosphooxymethyl)pyrimidine <=> ADP + 4-Amino-5-hydroxymethyl-2-methylpyrimidine diphosphate (R04509, EC 2.7.4.7). Catalysed by hydroxymethylpyrimidine/phosphomethylpyrimidine kinase: thiD (E5R92_03040).
(5) 4-Amino-5-hydroxymethyl-2-methylpyrimidine diphosphate + 2-(2-Carboxy-4-methylthiazol-5-yl)ethyl phosphate => Thiamin monophosphate. 4-Amino-5-hydroxymethyl-2-methylpyrimidine diphosphate + 2-(2-Carboxy-4-methylthiazol-5-yl)ethyl phosphate <=> Thiamin monophosphate + Diphosphate + CO2 (R10712, EC 2.5.1.3). Catalysed by thiamine-phosphate pyrophosphorylase: thiE (E5R92_03145), E5R92_04505.
(6) Thiamin monophosphate => Thiamin diphosphate. ATP + Thiamin monophosphate <=> ADP + Thiamin diphosphate (R00617, EC 2.7.4.16). Catalysed by thiamine-monophosphate kinase: thiL (E5R92_00835).

Further reactions
Hydrogenobyrinate a,c diamide => Cob(II)yrinate a,c diamide. Hydrogenobyrinate a,c diamide + Cobalt ion + ATP + H2O <=> Cob(II)yrinate a,c diamide + Orthophosphate + ADP + H+ (R05227, EC 6.6.1.2). Catalysed by cobaltochelatase CobS: cobS (E5R92_04030); cobaltochelatase CobT: E5R92_04035.
1-Deoxy-D-xylulose 5-phosphate + Iminoglycine + Thiocarboxy-[sulfur-carrier protein] => 2-[(2R,5Z)-2-Carboxy-4-methylthiazol-5(2H)-ylidene]ethyl phosphate. 1-Deoxy-D-xylulose 5-phosphate + Iminoglycine + Thiocarboxy-[sulfur-carrier protein] <=> 2-[(2R,5Z)-2-Carboxy-4-methylthiazol-5(2H)-ylidene]ethyl phosphate + Sulfur-carrier protein + 2 H2O (R10247, EC 2.8.1.10). Catalysed by thiazole synthase: E5R92_02415.
Demethylmenaquinol => Menaquinol. Demethylmenaquinol + S-Adenosyl-L-methionine <=> Menaquinol + S-Adenosyl-L-homocysteine (R09736, EC 2.1.1.163). Catalysed by demethylmenaquinone methyltransferase / 2-methoxy-6-polyprenyl-1,4-benzoquinol methylase: ubiE.
Coproporphyrin III => Fe-coproporphyrin III. Fe-coproporphyrin III + 2 H+ <=> Coproporphyrin III + Fe2+ (R11329, EC 4.99.1.9). Catalysed by protoporphyrin/coproporphyrin ferrochelatase: hemH.
7,8-Dihydroneopterin => 6-(Hydroxymethyl)-7,8-dihydropterin. 7,8-Dihydroneopterin <=> Glycolaldehyde + 6-(Hydroxymethyl)-7,8-dihydropterin (R03504, EC 4.1.2.25). Catalysed by 7,8-dihydroneopterin aldolase/epimerase/oxygenase: E5R92_05880.
6-(Hydroxymethyl)-7,8-dihydropterin => Dihydropteroate. 6-(Hydroxymethyl)-7,8-dihydropterin + 4-Aminobenzoate <=> Dihydropteroate + H2O (R03066, EC 2.5.1.15). Catalysed by dihydropteroate synthase: folP (E5R92_03050).
6-Hydroxymethyl-7,8-dihydropterin diphosphate => Dihydropteroate. 6-Hydroxymethyl-7,8-dihydropterin diphosphate + 4-Aminobenzoate <=> Diphosphate + Dihydropteroate (R03067, EC 2.5.1.15). Catalysed by dihydropteroate synthase: folP.
Dihydropteroate => Dihydrofolate. ATP + Dihydropteroate + L-Glutamate <=> ADP + Orthophosphate + Dihydrofolate (R02237, EC 6.3.2.12, 6.3.2.17). Catalysed by dihydrofolate synthase / folylpolyglutamate synthase: E5R92_03750.
D-Glucose 1-phosphate => UDP-glucose. UTP + D-Glucose 1-phosphate <=> Diphosphate + UDP-glucose (R00289, EC 2.7.7.9). Catalysed by UTP--glucose-1-phosphate uridylyltransferase: E5R92_00595.
UDP-glucose => UDP-glucuronate. UDP-glucose + H2O + 2 NAD+ <=> UDP-glucuronate + 2 NADH + 2 H+ (R00286, EC 1.1.1.22). Catalysed by UDPglucose 6-dehydrogenase: E5R92_00600, E5R92_03490.
3-Aminopropanal => beta-Alanine. 3-Aminopropanal + NAD+ + H2O <=> beta-Alanine + NADH + H+ (R00904, EC 1.2.1.3). Catalysed by aldehyde dehydrogenase (NAD+): E5R92_01665, E5R92_06610.
Chorismate => 4-Amino-4-deoxychorismate. Chorismate + L-Glutamine <=> 4-Amino-4-deoxychorismate + L-Glutamate (R01716, EC 2.6.1.85). Catalysed by para-aminobenzoate synthetase component II: E5R92_01825; para-aminobenzoate synthetase component I: E5R92_01830.
4-Amino-4-deoxychorismate => 4-Aminobenzoate. 4-Amino-4-deoxychorismate <=> 4-Aminobenzoate + Pyruvate (R05553, EC 4.1.3.38). Catalysed by 4-amino-4-deoxychorismate lyase: E5R92_01820.
Phylloquinone => Phylloquinol. Phylloquinone + NADH + H+ <=> Phylloquinol + NAD+ (R03816, EC 1.6.5.2). Catalysed by NAD(P)H dehydrogenase (quinone): E5R92_06925.
Heme => Heme O. Heme + H2O + trans,trans-Farnesyl diphosphate <=> Heme O + Diphosphate (R07411, EC 2.5.1.141). Catalysed by heme o synthase: E5R92_05625.
Heme O => Heme A. Heme O + H2O + 2 Acceptor <=> Heme A + 2 Reduced acceptor (R07412, EC 1.17.99.9). Catalysed by heme a synthase: E5R92_00885.
GTP => 7,8-Dihydroneopterin 3'-triphosphate. GTP + H2O <=> 7,8-Dihydroneopterin 3'-triphosphate + Formate (R00424, EC 3.5.4.16). Catalysed by GTP cyclohydrolase IA: folE (E5R92_06975).
4-Methyl-5-(2-phosphooxyethyl)thiazole + 4-Amino-5-hydroxymethyl-2-methylpyrimidine diphosphate => Thiamin monophosphate. 4-Amino-5-hydroxymethyl-2-methylpyrimidine diphosphate + 4-Methyl-5-(2-phosphooxyethyl)thiazole <=> Diphosphate + Thiamin monophosphate (R03223, EC 2.5.1.3). Catalysed by thiamine-phosphate pyrophosphorylase: thiE, E5R92_04505.
Menaquinone => Menaquinol. Menaquinone + H+ + NADH <=> Menaquinol + NAD+ (R02964, EC 1.6.5.2). Catalysed by NAD(P)H dehydrogenase (quinone): E5R92_06925.
NAD+ => NADP+. ATP + NAD+ <=> ADP + NADP+ (R00104, EC 2.7.1.23). Catalysed by NAD+ kinase: E5R92_00355.
Tetrahydrofolate <=> THF-L-glutamate. ATP + Tetrahydrofolate + L-Glutamate <=> ADP + Orthophosphate + THF-L-glutamate (R00942, EC 6.3.2.17). Catalysed by dihydrofolate synthase / folylpolyglutamate synthase: E5R92_03750.
Thiamine => 5-(2-Hydroxyethyl)-4-methylthiazole + 4-Amino-5-hydroxymethyl-2-methylpyrimidine. Thiamine + H2O <=> 4-Amino-5-hydroxymethyl-2-methylpyrimidine + 5-(2-Hydroxyethyl)-4-methylthiazole + H+ (R02133, EC 3.5.99.2). Catalysed by thiaminase (transcriptional activator TenA): E5R92_01925.
4-Amino-5-hydroxymethyl-2-methylpyrimidine => 4-Amino-2-methyl-5-(phosphooxymethyl)pyrimidine. ATP + 4-Amino-5-hydroxymethyl-2-methylpyrimidine <=> ADP + 4-Amino-2-methyl-5-(phosphooxymethyl)pyrimidine (R03471, EC 2.7.1.49). Catalysed by hydroxymethylpyrimidine/phosphomethylpyrimidine kinase: thiD.
Enzyme N6-(dihydrolipoyl)lysine <=> Enzyme N6-(lipoyl)lysine. Enzyme N6-(dihydrolipoyl)lysine + NAD+ <=> Enzyme N6-(lipoyl)lysine + NADH + H+ (R07618, EC 1.8.1.4). Catalysed by dihydrolipoyl dehydrogenase: lpdA (E5R92_05150).
L-Methionine => S-Adenosyl-L-methionine. Orthophosphate + Diphosphate + S-Adenosyl-L-methionine <=> ATP + L-Methionine + H2O (R00177, EC 2.5.1.6). Catalysed by S-adenosylmethionine synthetase: E5R92_04375.
THF-polyglutamate <=> THF-polyglutamate. ATP + THF-polyglutamate(n) + L-Glutamate <=> ADP + Orthophosphate + THF-polyglutamate(n+1) (R04241, EC 6.3.2.17). Catalysed by dihydrofolate synthase / folylpolyglutamate synthase: E5R92_03750.

Other genes on the map
folK (E5R92_00745): 2-amino-4-hydroxy-6-hydroxymethyldihydropteridine diphosphokinase [K00950; EC 2.7.6.3]

Modules complete in this genome
Adenine ribonucleotide biosynthesis, IMP => ADP,ATP (M00049)
C1-unit interconversion, prokaryotes (M00140)
Glutathione biosynthesis, glutamate => glutathione (M00118)
Coenzyme A biosynthesis, pantothenate => CoA (M00120)
Lipoic acid biosynthesis, plants and bacteria, octanoyl-ACP => dihydrolipoyl-E2/H (M00881)
Molybdenum cofactor biosynthesis, GTP => molybdenum cofactor (M00880)
